Glucosinolate biosynthesis in Staphylococcus aureus (strain JH1)
Subsystem of Path2Models BMID000000140843, a genome-scale metabolic model of Staphylococcus aureus (strain JH1). It holds 3 reactions and 1 gene.
The model assigns no subsystems; reactions are grouped by the KEGG pathway of their KEGG reaction, so a group may be only a fragment of its pathway. Arrows are two-way because the pipeline did not curate directions.

1. L-Valine:2-oxoglutarate aminotransferase, EC 2.6.1.42, 2.6.1.6
   3-methyl-2-oxobutanoate + L-glutamate <-> L-valine zwitterion + 2-oxoglutarate  (intracellular)
   Genes: SaurJH1_0591

2. L-Isoleucine:2-oxoglutarate aminotransferase, EC 2.6.1.42, 2.6.1.67
   2-oxoglutarate + L-isoleucine zwitterion <-> (S)-3-methyl-2-oxovalerate + L-glutamate  (intracellular)
   Genes: SaurJH1_0591

3. L-Leucine:2-oxoglutarate aminotransferase, EC 2.6.1.42, 2.6.1.6, 2.6.1.67
   4-methyl-2-oxopentanoate + L-glutamate <-> L-leucine zwitterion + 2-oxoglutarate  (intracellular)
   Genes: SaurJH1_0591